Rhodosporidium toruloides-GEM_v1.3.0 (ranaabarghout/kinGEMs): Fatty acid degradation (mitochondrial)
Organism: Rhodotorula toruloides NP11
66 reactions and 18 genes.
The model file names no subsystems; reactions are grouped by the subsystem or pathway that their identifiers have in BiGG, VMH, KEGG or MetaCyc, so a group may be only a fragment of its pathway.

reaction | equation | compartment | EC | gene rule | PMID
t_0009: cytoplasmatic carnitine acyltransferase (C16:0) | (R)-carnitine + palmitoyl-CoA → O-palmitoylcarnitine + CoA | cytoplasm | 2.3.1.7 | RHTO_01903 | -
t_0015: fatty acylcarnitine transport (C16:0) | O-palmitoylcarnitine [cytoplasm] + (R)-carnitine [mitochondrion] → O-palmitoylcarnitine [mitochondrion] + (R)-carnitine [cytoplasm] | several | - | RHTO_01354 | -
t_0021: mitochondrial carnitine acyltransferase (C16:0) | O-palmitoylcarnitine + CoA → palmitoyl-CoA + (R)-carnitine | mitochondrion | 2.3.1.7 | RHTO_01064 and RHTO_01341 and RHTO_00095 | -
t_0069: acyl-CoA oxidase (palmitoyl-CoA) | palmitoyl-CoA + FAD → hexadec-2-enoyl-CoA + FADH2 | mitochondrion | 1.3.3.6 | RHTO_00397 or RHTO_01625 or RHTO_03594 or RHTO_04579 or RHTO_04971 or RHTO_05797 or RHTO_05970 or RHTO_06738 | -
t_0033: 2-enoyl-CoA hydratase (3-hydroxyhexadecanoyl-CoA) | hexadec-2-enoyl-CoA + H2O → (S)-3-hydroxypalmitoyl-CoA | mitochondrion | 4.2.1.119 | RHTO_02517 or RHTO_04298 or RHTO_05407 | -
t_0045: 3-hydroxyacyl-CoA dehydrogenase (3-oxohexadecanoyl-CoA) | (S)-3-hydroxypalmitoyl-CoA + NAD → 3-oxopalmitoyl-CoA + H+ + NADH | mitochondrion | 1.1.1.35 | RHTO_05520 | -
t_0060: acetyl-CoA C-acyltransferase (myristoyl-CoA) | 3-oxopalmitoyl-CoA + CoA → myristoyl-CoA + acetyl-CoA | mitochondrion | 2.3.1.16 | RHTO_00476 | -
t_0075: acyl-CoA oxidase (tetradecanoyl-CoA) | myristoyl-CoA + FAD → trans-tetradec-2-enoyl-CoA + FADH2 | mitochondrion | 1.3.3.6 | RHTO_00397 or RHTO_01625 or RHTO_03594 or RHTO_04579 or RHTO_04971 or RHTO_05797 or RHTO_05970 or RHTO_06738 | -
t_0039: 2-enoyl-CoA hydratase (3-hydroxytetradecanoyl-CoA) | trans-tetradec-2-enoyl-CoA + H2O → (S)-3-hydroxytetradecanoyl-CoA | mitochondrion | 4.2.1.119 | RHTO_02517 or RHTO_04298 or RHTO_05407 | -
t_0051: 3-hydroxyacyl-CoA dehydrogenase (3-oxotetradecanoyl-CoA) | (S)-3-hydroxytetradecanoyl-CoA + NAD → 3-oxotetradecanoyl-CoA + H+ + NADH | mitochondrion | 1.1.1.35 | RHTO_05520 | -
t_0059: acetyl-CoA C-acyltransferase (lauroyl-CoA) | 3-oxotetradecanoyl-CoA + CoA → lauroyl-CoA + acetyl-CoA | mitochondrion | 2.3.1.16 | RHTO_00476 | -
t_0067: acyl-CoA oxidase (lauroyl-CoA) | lauroyl-CoA + FAD → trans-dodec-2-enoyl-CoA + FADH2 | mitochondrion | 1.3.3.6 | RHTO_00397 or RHTO_01625 or RHTO_03594 or RHTO_04579 or RHTO_04971 or RHTO_05797 or RHTO_05970 or RHTO_06738 | -
t_0031: 2-enoyl-CoA hydratase (3-hydroxydodecanoyl-CoA) | trans-dodec-2-enoyl-CoA + H2O → (R)-3-hydroxylauroyl-CoA | mitochondrion | 4.2.1.119 | RHTO_02517 or RHTO_04298 or RHTO_05407 | -
t_0043: 3-hydroxyacyl-CoA dehydrogenase (3-oxododecanoyl-CoA) | (R)-3-hydroxylauroyl-CoA + NAD → 3-oxolauroyl-CoA + H+ + NADH | mitochondrion | 1.1.1.35 | RHTO_05520 | -
t_0055: acetyl-CoA C-acyltransferase (decanoyl-CoA) | 3-oxolauroyl-CoA + CoA → decanoyl-CoA + acetyl-CoA | mitochondrion | 2.3.1.16 | RHTO_00476 | -
t_0065: acyl-CoA oxidase (decanoyl-CoA) | decanoyl-CoA + FAD → trans-dec-2-enoyl-CoA + FADH2 | mitochondrion | 1.3.3.6 | RHTO_00397 or RHTO_01625 or RHTO_03594 or RHTO_04579 or RHTO_04971 or RHTO_05797 or RHTO_05970 or RHTO_06738 | -
t_0029: 2-enoyl-CoA hydratase (3-hydroxydecanoyl-CoA) | trans-dec-2-enoyl-CoA + H2O → (R)-3-hydroxydecanoyl-CoA | mitochondrion | 4.2.1.119 | RHTO_02517 or RHTO_04298 or RHTO_05407 | -
t_0041: 3-hydroxyacyl-CoA dehydrogenase (3-oxodecanoyl-CoA) | (R)-3-hydroxydecanoyl-CoA + NAD → 3-oxodecanoyl-CoA + H+ + NADH | mitochondrion | 1.1.1.35 | RHTO_05520 | -
t_0053: acetyl-CoA C-acyltransferase (octanoyl-CoA) | 3-oxodecanoyl-CoA + CoA → octanoyl-CoA + acetyl-CoA | mitochondrion | 2.3.1.16 | RHTO_00476 | -
t_0073: acyl-CoA oxidase (octanoyl-CoA) | octanoyl-CoA + FAD → trans-oct-2-enoyl-CoA + FADH2 | mitochondrion | 1.3.3.6 | RHTO_00397 or RHTO_01625 or RHTO_03594 or RHTO_04579 or RHTO_04971 or RHTO_05797 or RHTO_05970 or RHTO_06738 | -
t_0037: 2-enoyl-CoA hydratase (3-hydroxyoctanoyl-CoA) | trans-oct-2-enoyl-CoA + H2O → (R)-3-hydroxyoctanoyl-CoA | mitochondrion | 4.2.1.119 | RHTO_02517 or RHTO_04298 or RHTO_05407 | -
t_0049: 3-hydroxyacyl-CoA dehydrogenase (3-oxooctanoyl-CoA) | (R)-3-hydroxyoctanoyl-CoA + NAD → 3-oxooctanoyl-CoA + H+ + NADH | mitochondrion | 1.1.1.35 | RHTO_05520 | -
t_0057: acetyl-CoA C-acyltransferase (hexanoyl-CoA) | 3-oxooctanoyl-CoA + CoA → hexanoyl-CoA + acetyl-CoA | mitochondrion | 2.3.1.16 | RHTO_00476 | -
t_0070: acyl-CoA oxidase (hexanoyl-CoA) | hexanoyl-CoA + FAD → trans-hex-2-enoyl-CoA + FADH2 | mitochondrion | 1.3.3.6 | RHTO_00397 or RHTO_01625 or RHTO_03594 or RHTO_04579 or RHTO_04971 or RHTO_05797 or RHTO_05970 or RHTO_06738 | -
t_0034: 2-enoyl-CoA hydratase (3-hydroxyhexanoyl-CoA) | trans-hex-2-enoyl-CoA + H2O → (R)-3-hydroxyhexanoyl-CoA | mitochondrion | 4.2.1.119 | RHTO_02517 or RHTO_04298 or RHTO_05407 | -
t_0046: 3-hydroxyacyl-CoA dehydrogenase (3-oxohexanoyl-CoA) | (R)-3-hydroxyhexanoyl-CoA + NAD → 3-oxohexanoyl-CoA + H+ + NADH | mitochondrion | 1.1.1.35 | RHTO_05520 | -
t_0054: acetyl-CoA C-acyltransferase (butanoyl-CoA) | 3-oxohexanoyl-CoA + CoA → butanoyl-CoA + acetyl-CoA | mitochondrion | 2.3.1.16 | RHTO_00476 | -
t_0064: acyl-CoA oxidase (butanoyl-CoA) | butanoyl-CoA + FAD → trans-but-2-enoyl-CoA + FADH2 | mitochondrion | 1.3.3.6 | RHTO_00397 or RHTO_01625 or RHTO_03594 or RHTO_04579 or RHTO_04971 or RHTO_05797 or RHTO_05970 or RHTO_06738 | -
t_0028: 2-enoyl-CoA hydratase (3-hydroxybutanoyl-CoA) | trans-but-2-enoyl-CoA + H2O → (R)-3-hydroxybutanoyl-CoA | mitochondrion | 4.2.1.119 | RHTO_02517 or RHTO_04298 or RHTO_05407 | -
t_0040: 3-hydroxyacyl-CoA dehydrogenase (3-oxobutanoyl-CoA) | (R)-3-hydroxybutanoyl-CoA + NAD → acetoacetyl-CoA + H+ + NADH | mitochondrion | 1.1.1.35 | RHTO_05520 | -
t_0052: acetyl-CoA C-acyltransferase (acetyl-CoA) | acetoacetyl-CoA + CoA → 2 acetyl-CoA | mitochondrion | 2.3.1.16 | RHTO_00476 | -
t_0016: fatty acylcarnitine transport (C18:0) | O-stearoylcarnitine [cytoplasm] + (R)-carnitine [mitochondrion] → O-stearoylcarnitine [mitochondrion] + (R)-carnitine [cytoplasm] | several | - | RHTO_01354 | -
t_0022: mitochondrial carnitine acyltransferase (C18:0) | O-stearoylcarnitine + CoA → stearoyl-CoA + (R)-carnitine | mitochondrion | 2.3.1.7 | RHTO_01064 and RHTO_01341 and RHTO_00095 | -
t_0072: acyl-CoA oxidase (stearoyl-CoA) | stearoyl-CoA + FAD → trans-octadec-2-enoyl-CoA + FADH2 | mitochondrion | 1.3.3.6 | RHTO_00397 or RHTO_01625 or RHTO_03594 or RHTO_04579 or RHTO_04971 or RHTO_05797 or RHTO_05970 or RHTO_06738 | -
t_0036: 2-enoyl-CoA hydratase (3-hydroxyoctadecanoyl-CoA) | trans-octadec-2-enoyl-CoA + H2O → 3-hydroxyoctadecanoyl-CoA | mitochondrion | 4.2.1.119 | RHTO_02517 or RHTO_04298 or RHTO_05407 | -
t_0048: 3-hydroxyacyl-CoA dehydrogenase (3-oxooctadecanoyl-CoA) | 3-hydroxyoctadecanoyl-CoA + NAD → 3-oxooctadecanoyl-CoA + H+ + NADH | mitochondrion | 1.1.1.35 | RHTO_05520 | -
t_0061: acetyl-CoA C-acyltransferase (palmitoyl-CoA) | 3-oxooctadecanoyl-CoA + CoA → palmitoyl-CoA + acetyl-CoA | mitochondrion | 2.3.1.16 | RHTO_00476 | -
t_0017: fatty acylcarnitine transport (C20:0) | O-icosanoylcarnitine [cytoplasm] + (R)-carnitine [mitochondrion] → O-icosanoylcarnitine [mitochondrion] + (R)-carnitine [cytoplasm] | several | - | RHTO_01354 | -
t_0023: mitochondrial carnitine acyltransferase (C20:0) | O-icosanoylcarnitine + CoA → icosanoyl-CoA + (R)-carnitine | mitochondrion | 2.3.1.7 | RHTO_01064 and RHTO_01341 and RHTO_00095 | -
t_0071: acyl-CoA oxidase (icosanoyl-CoA) | icosanoyl-CoA + FAD → trans-icos-2-enoyl-CoA + FADH2 | mitochondrion | 1.3.3.6 | RHTO_00397 or RHTO_01625 or RHTO_03594 or RHTO_04579 or RHTO_04971 or RHTO_05797 or RHTO_05970 or RHTO_06738 | -
t_0035: 2-enoyl-CoA hydratase (3-hydroxyicosanoyl-CoA) | trans-icos-2-enoyl-CoA + H2O → (R)-3-hydroxyicosanoyl-CoA | mitochondrion | 4.2.1.119 | RHTO_02517 or RHTO_04298 or RHTO_05407 | -
t_0047: 3-hydroxyacyl-CoA dehydrogenase (3-oxoicosanoyl-CoA) | (R)-3-hydroxyicosanoyl-CoA + NAD → 3-oxoicosanoyl-CoA + H+ + NADH | mitochondrion | 1.1.1.35 | RHTO_05520 | -
t_0062: acetyl-CoA C-acyltransferase (stearoyl-CoA) | 3-oxoicosanoyl-CoA + CoA → stearoyl-CoA + acetyl-CoA | mitochondrion | 2.3.1.16 | RHTO_00476 | -
t_0018: fatty acylcarnitine transport (C22:0) | O-docosanoylcarnitine [cytoplasm] + (R)-carnitine [mitochondrion] → O-docosanoylcarnitine [mitochondrion] + (R)-carnitine [cytoplasm] | several | - | RHTO_01354 | -
t_0024: mitochondrial carnitine acyltransferase (C22:0) | O-docosanoylcarnitine + CoA → docosanoyl-CoA + (R)-carnitine | mitochondrion | 2.3.1.7 | RHTO_01064 and RHTO_01341 and RHTO_00095 | -
t_0066: acyl-CoA oxidase (docosanoyl-CoA) | docosanoyl-CoA + FAD → trans-docos-2-enoyl-CoA + FADH2 | mitochondrion | 1.3.3.6 | RHTO_00397 or RHTO_01625 or RHTO_03594 or RHTO_04579 or RHTO_04971 or RHTO_05797 or RHTO_05970 or RHTO_06738 | -
t_0030: 2-enoyl-CoA hydratase (3-hydroxydocosanoyl-CoA) | trans-docos-2-enoyl-CoA + H2O → (R)-3-hydroxydocosanoyl-CoA | mitochondrion | 4.2.1.119 | RHTO_02517 or RHTO_04298 or RHTO_05407 | -
t_0042: 3-hydroxyacyl-CoA dehydrogenase (3-oxodocosanoyl-CoA) | (R)-3-hydroxydocosanoyl-CoA + NAD → 3-oxodocosanoyl-CoA + H+ + NADH | mitochondrion | 1.1.1.35 | RHTO_05520 | -
t_0058: acetyl-CoA C-acyltransferase (icosanoyl-CoA) | 3-oxodocosanoyl-CoA + CoA → icosanoyl-CoA + acetyl-CoA | mitochondrion | 2.3.1.16 | RHTO_00476 | -
t_0019: fatty acylcarnitine transport (C24:0) | O-tetracosanoylcarnitine [cytoplasm] + (R)-carnitine [mitochondrion] → O-tetracosanoylcarnitine [mitochondrion] + (R)-carnitine [cytoplasm] | several | - | RHTO_01354 | -
t_0025: mitochondrial carnitine acyltransferase (C24:0) | O-tetracosanoylcarnitine + CoA → tetracosanoyl-CoA + (R)-carnitine | mitochondrion | 2.3.1.7 | RHTO_01064 and RHTO_01341 and RHTO_00095 | -
t_0074: acyl-CoA oxidase (tetracosanoyl-CoA) | tetracosanoyl-CoA + FAD → trans-tetracos-2-enoyl-CoA + FADH2 | mitochondrion | 1.3.3.6 | RHTO_00397 or RHTO_01625 or RHTO_03594 or RHTO_04579 or RHTO_04971 or RHTO_05797 or RHTO_05970 or RHTO_06738 | -
t_0038: 2-enoyl-CoA hydratase (3-hydroxytetracosanoyl-CoA) | trans-tetracos-2-enoyl-CoA + H2O → (R)-3-hydroxytetracosanoyl-CoA | mitochondrion | 4.2.1.119 | RHTO_02517 or RHTO_04298 or RHTO_05407 | -
t_0050: 3-hydroxyacyl-CoA dehydrogenase (3-oxotetracosanoyl-CoA) | (R)-3-hydroxytetracosanoyl-CoA + NAD → 3-oxotetracosanoyl-CoA + H+ + NADH | mitochondrion | 1.1.1.35 | RHTO_05520 | -
t_0056: acetyl-CoA C-acyltransferase (docosanoyl-CoA) | 3-oxotetracosanoyl-CoA + CoA → docosanoyl-CoA + acetyl-CoA | mitochondrion | 2.3.1.16 | RHTO_00476 | -
t_0020: fatty acylcarnitine transport (C26:0) | O-hexacosanoylcarnitine [cytoplasm] + (R)-carnitine [mitochondrion] → O-hexacosanoylcarnitine [mitochondrion] + (R)-carnitine [cytoplasm] | several | - | RHTO_01354 | -
t_0026: mitochondrial carnitine acyltransferase (C26:0) | O-hexacosanoylcarnitine + CoA → hexacosanoyl-CoA + (R)-carnitine | mitochondrion | 2.3.1.7 | RHTO_01064 and RHTO_01341 and RHTO_00095 | -
t_0068: acyl-CoA oxidase (hexacosanoyl-CoA) | hexacosanoyl-CoA + FAD → trans-hexacos-2-enoyl-CoA + FADH2 | mitochondrion | 1.3.3.6 | RHTO_00397 or RHTO_01625 or RHTO_03594 or RHTO_04579 or RHTO_04971 or RHTO_05797 or RHTO_05970 or RHTO_06738 | -
t_0032: 2-enoyl-CoA hydratase (3-hydroxyhexacosanoyl-CoA) | trans-hexacos-2-enoyl-CoA + H2O → (S)-3-hydroxyhexacosanoyl-CoA | mitochondrion | 4.2.1.119 | RHTO_02517 or RHTO_04298 or RHTO_05407 | -
t_0044: 3-hydroxyacyl-CoA dehydrogenase (3-oxohexacosanoyl-CoA) | (S)-3-hydroxyhexacosanoyl-CoA + NAD → 3-oxohexacosanoyl-CoA + H+ + NADH | mitochondrion | 1.1.1.35 | RHTO_05520 | -
t_0063: acetyl-CoA C-acyltransferase (tetracosanoyl-CoA) | 3-oxohexacosanoyl-CoA + CoA → tetracosanoyl-CoA + acetyl-CoA | mitochondrion | 2.3.1.16 | RHTO_00476 | -
t_0010: cytoplasmatic carnitine acyltransferase (C18:0) | (R)-carnitine + stearoyl-CoA → O-stearoylcarnitine + CoA | cytoplasm | 2.3.1.7 | RHTO_01903 | -
t_0011: cytoplasmatic carnitine acyltransferase (C20:0) | (R)-carnitine + icosanoyl-CoA → O-icosanoylcarnitine + CoA | cytoplasm | 2.3.1.7 | RHTO_01903 | -
t_0012: cytoplasmatic carnitine acyltransferase (C22:0) | (R)-carnitine + docosanoyl-CoA → O-docosanoylcarnitine + CoA | cytoplasm | 2.3.1.7 | RHTO_01903 | -
t_0013: cytoplasmatic carnitine acyltransferase (C24:0) | (R)-carnitine + tetracosanoyl-CoA → O-tetracosanoylcarnitine + CoA | cytoplasm | 2.3.1.7 | RHTO_01903 | -
t_0014: cytoplasmatic carnitine acyltransferase (C26:0) | (R)-carnitine + hexacosanoyl-CoA → O-hexacosanoylcarnitine + CoA | cytoplasm | 2.3.1.7 | RHTO_01903 | -